Generated by homology with MetaCyc database (JunGeng/Microbiota-D3): UDP-N-acetyl-D-glucosamine biosynthesis II
Organism: Enterococcus faecalis V583
4 reactions and 4 genes.

- ATP + D-Glucose -> ADP + D-glucose-6-phosphate + H+ in the system. glucokinase;alpha-D-glucopyranose 6-kinase;ATP:D-glucose 6-phosphotransferase;hexokinase (EC 2.7.1.1, 2.7.1.2), encoded by NP_816414.1.
- D-glucose-6-phosphate <-> beta-D-fructofuranose 6-phosphate in the system. phosphohexose isomerase;phosphoglucose isomerase;glucose-6-phosphate isomerase;Glucose-6-phosphate isomerase;glucose 6-phosphate isomerase (EC 5.3.1.9), encoded by NP_815137.1.
- beta-D-fructofuranose 6-phosphate + L-glutamine <-> D-Glucosamine phosphate + L-glutamate in the system. glutamine:fructose-6-phosphate amidotransferase;D-glucosamine-6-phosphate synthase;glutaminemdashfructose-6-phosphate transaminase;glucosamine:fructose-6-phosphate aminotransferase;L-glutaminemdashD-fructose-6-phosphate aminotransferase;glucosamine-fructose-6-phosphate aminotransferase (EC 2.6.1.16), encoded by NP_815814.1.
- N-acetyl-alpha-D-glucosamine 1-phosphate + H+ + UTP -> diphosphate + UDP-N-acetyl-alpha-D-glucosamine in the system. UDP-N-acetylglucosamine pyrophosphorylase;N-acetylglucosamine-1-phosphate uridylyltransferase;N-acetylglucosamine-1-phosphate uridyltransferase;UDP-N-acetylglucosamine diphosphorylase (EC 2.7.7.23), encoded by NP_813869.1.

Genes: NP_815814.1, NP_816414.1, NP_815137.1, NP_813869.1